Redox Metabolism in an organism or community that the file does not name
Subsystem of SRR9206066.asm1 (Gibbons-Lab/2021_microbiome_course_data), a genome-scale metabolic model of an organism or community that the file does not name. It holds 5 reactions and 5 genes.
The model file names no subsystems; reactions are grouped by the subsystem or pathway that their identifiers have in BiGG, VMH, KEGG or MetaCyc, so a group may be only a fragment of its pathway.

- Formaldehyde + H2O + NAD+ -> Formate + 2 H+ + NADH in the cytosol. Aldehyde dehydrogenase  formaldehyde  NAD (EC 1.2.1.46), encoded by k141_27_174.
- 2 H+ [cytosol] + Menaquinol 8 [cytosol] + 0.5 O2 [cytosol] -> H2O [cytosol] + 2 H+ [extracellular space] + Menaquinone 8 [cytosol]. CYTBD2, encoded by k141_25_242.
- Ethanolamine + Reduced FMN + O2 -> Acetaldehyde + FMN C17H19N4O9P + Nitrite + 6 H+ in the cytosol. Nitronate Monooxygenase, encoded by k141_27_48.
- Carboxymycobactin T (R=8 carbon, final carbon is carboxyl group) [cytosol] + Iron (Fe3+) [extracellular space] -> Iron(III) chelated carboxymycobactin T (R=8 carbon, final carbon is carboxyl group) [cytosol]. CMCBTFL, encoded by k141_22_21 and k141_22_22.
- Iron(III) chelated carboxymycobactin T (R=8 carbon, final carbon is carboxyl group) -> Carboxymycobactin T (R=8 carbon, final carbon is carboxyl group) + Iron (Fe3+) + H+ in the cytosol. CMCBTFU, encoded by k141_22_21 and k141_22_22.